De Novo Triacylglycerol Biosynthesis TG(19:0/i-22:0/22:0) (SMP0159647)

Organism: Bos taurus
Category: Metabolite Pathway / Metabolic
Propagated by homology from SMP0033553

Description:
A triglyceride (TG, triacylglycerol, TAG, or triacylglyceride) is an ester derived from glycerol and three fatty acids. Triglycerides are the main constituents of body fat in humans and other animals, as well as vegetable fat. They are also present in the blood to enable the bidirectional transference of adipose fat and blood glucose from the liver, and are a major component of human skin oils. (Wikipedia) De novo biosynthesis of triglycerides is also known as the phosphatidic acid pathway, and it is mainly associated with the liver and adipose tissue. All membrane-localized enzymes are coloured dark green in the image. First, dihydroxyacetone phosphate (or glycerone phosphate) from glycolysis is used by the cytosolic enzyme glycerol-3-phosphate dehydrogenase [NAD(+)] to synthesize sn-glycerol 3-phosphate. Second, the mitochondrial outer membrane enzyme glycerol-3-phosphate acyltransferase esterifies an acyl-group to the sn-1 position of sn-glycerol 3-phosphate to form 1-acyl-sn-glycerol 3-phosphate (lysophosphatidic acid or LPA). The next three steps are localized to the endoplasmic reticulum membrane. The enzyme 1-acyl-sn-glycerol-3-phosphate acyltransferase converts LPA into phosphatidic acid (1,2-diacyl-sn-glycerol 3-phosphate) by esterifying an acyl-group to the sn-2 position of the glycerol backbone. Next, magnesium-dependent phosphatidate phosphatase catalyzes the conversion of phosphatidic acid into diacylglycerol. Last, the enzyme diacylglycerol O-acyltransferase synthesizes triacylglycerol from diacylglycerol and a fatty acyl-CoA.

Reactions among these elements:
1. Dihydroxyacetone phosphate + NADH => Glycerol 3-phosphate + NAD; enzyme: Glycerol-3-phosphate dehydrogenase [NAD(+)], cytoplasmic (GPD1)
2. Nonadecanoyl-CoA + Glycerol 3-phosphate => Coenzyme A + LysoPA(19:0/0:0); enzyme: Glycerol-3-phosphate acyltransferase (GNPAT), glycerol-3-phosphate acyltransferase
3. LysoPA(19:0/0:0) + Isodocosanoyl-CoA => Coenzyme A + PA(19:0/i-22:0); enzyme: 1-Acyl-sn-glycerol-3-phosphate acyltransferase (AGPAT1)
4. PA(19:0/i-22:0) + Water => DG(19:0/i-22:0/0:0) + Phosphate; enzyme: Phosphatidate phosphatase
5. DG(19:0/i-22:0/0:0) + Docosanoyl-CoA => TG(19:0/i-22:0/22:0) + Coenzyme A; enzyme: Diacylglycerol O-acyltransferase

Proteins:
Glycerol-3-phosphate dehydrogenase [NAD(+)], cytoplasmic (GPD1, Q5EA88)

Metabolites:
Coenzyme A; DG(19:0/i-22:0/0:0); Dihydroxyacetone phosphate; Docosanoyl-CoA; Glycerol 3-phosphate; Hydrogen Ion; Isodocosanoyl-CoA; LysoPA(19:0/0:0); NAD; NADH; Nonadecanoyl-CoA; PA(19:0/i-22:0); Phosphate; TG(19:0/i-22:0/22:0); Water

References:
PMID 16305752, PMID 16276094, PMID 11860120, PMID 19393038, PMID 11827942, PMID 12077321